Fatty acid biosynthesis in Lactococcus lactis subsp. cremoris UC509.9
Subsystem of Path2Models BMID000000142277, a genome-scale metabolic model of Lactococcus lactis subsp. cremoris UC509.9. It holds 42 reactions and 12 genes.
The model assigns no subsystems; reactions are grouped by the KEGG pathway of their KEGG reaction, so a group may be only a fragment of its pathway. Arrows are two-way because the pipeline did not curate directions.

1. R07765, EC 1.3.1.93
   H(+) + NADH(2-) + (2E)-Octadecenoyl-[acp] <=> Octadecanoyl-[acyl-carrier protein] + NAD(+)  (intracellular)
   Genes: uc509_0574

2. Hexadecanoyl-[acyl-carrier protein]:malonyl-CoA C-acyltransferase(decarboxylating, oxoacyl- and enoyl-reducing), EC 1.3.1.9, 2.3.1.86
   H(+) + NADH(2-) + trans-Hexadec-2-enoyl-[acp] <=> NAD(+) + palmitoyl-[acyl-carrier protein]  (intracellular)
   Genes: uc509_0574

3. R07762, EC 2.3.1.179, 2.3.1.199, 2.3.1.41
   CO(2) + 3-Oxostearoyl-[acp] + holo-[acyl-carrier protein] <=> carboxyacetyl-[acyl-carrier protein] + palmitoyl-[acyl-carrier protein]  (intracellular)
   Genes: uc509_0788

4. Hexadecanoyl-[acyl-carrier protein:malonyl-CoA C-acyltransferase(decarboxylating, oxoacyl- and enoyl-reducing and thioester-hydrolysing), EC 1.3.1.10, 2.3.1.85
   H(+) + trans-Hexadec-2-enoyl-[acp] + NADPH <=> NADP(+) + palmitoyl-[acyl-carrier protein]  (intracellular)
   Genes: uc509_0574

5. R07763, EC 1.1.1.100
   H(+) + 3-Oxostearoyl-[acp] + NADPH <=> 3-Hydroxyoctadecanoyl-[acp] + NADP(+)  (intracellular)
   Genes: uc509_0787 or uc509_0807

6. R07764, EC 4.2.1.134
   H2O + (2E)-Octadecenoyl-[acp] <=> 3-Hydroxyoctadecanoyl-[acp]  (intracellular)
   Genes: uc509_0573 or uc509_0790

7. (3R)-3-Hydroxypalmitoyl-[acyl-carrier-protein]:NADP+ oxidoreductase, EC 1.1.1.100, 2.3.1.85, 2.3.1.86
   H(+) + 3-oxopalmitoyl-[acyl-carrier protein] + NADPH <=> (3R)-3-Hydroxypalmitoyl-[acyl-carrier protein] + NADP(+)  (intracellular)
   Genes: uc509_0787 or uc509_0807

8. (3R)-3-Hydroxypalmitoyl-[acyl-carrier-protein] hydro-lyase, EC 2.3.1.85, 2.3.1.86, 4.2.1.59, 4.2.1.61
   H2O + trans-Hexadec-2-enoyl-[acp] <=> (3R)-3-Hydroxypalmitoyl-[acyl-carrier protein]  (intracellular)
   Genes: uc509_0573 or uc509_0790

9. (3R)-3-Hydroxytetradecanoyl-[acyl-carrier-protein]:NADP+ oxidoreductase, EC 1.1.1.100, 2.3.1.85, 2.3.1.86
   H(+) + 3-Oxotetradecanoyl-[acp] + NADPH <=> (3R)-3-Hydroxytetradecanoyl-[acyl-carrier protein] + NADP(+)  (intracellular)
   Genes: uc509_0787 or uc509_0807

10. (3R)-3-Hydroxypalmitoyl-[acyl-carrier-protein] hydro-lyase, EC 2.3.1.85, 2.3.1.86, 4.2.1.59, 4.2.1.61
   H2O + trans-Tetradec-2-enoyl-[acp] <=> (3R)-3-Hydroxytetradecanoyl-[acyl-carrier protein]  (intracellular)
   Genes: uc509_0573 or uc509_0790

11. (3R)-3-Hydroxydodecanoyl-[acyl-carrier-protein]:NADP+ oxidoreductase, EC 1.1.1.100, 2.3.1.85, 2.3.1.86
   H(+) + 3-Oxododecanoyl-[acp] + NADPH <=> (R)-3-Hydroxydodecanoyl-[acp] + NADP(+)  (intracellular)
   Genes: uc509_0787 or uc509_0807

12. (3R)-3-Hydroxybutanoyl-[acyl-carrier-protein] hydro-lyase, EC 2.3.1.85, 2.3.1.86, 4.2.1.58, 4.2.1.59, 4.2.1.60, 4.2.1.61
   H2O + trans-Dodec-2-enoyl-[acp] <=> (R)-3-Hydroxydodecanoyl-[acp]  (intracellular)
   Genes: uc509_0573 or uc509_0790

13. (3R)-3-Hydroxydecanoyl-[acyl-carrier-protein]:NADP+ oxidoreductase, EC 1.1.1.100, 2.3.1.85, 2.3.1.86
   H(+) + 3-Oxodecanoyl-[acp] + NADPH <=> (3R)-3-Hydroxydecanoyl-[acyl-carrier protein] + NADP(+)  (intracellular)
   Genes: uc509_0787 or uc509_0807

14. (3R)-3-Hydroxybutanoyl-[acyl-carrier-protein] hydro-lyase, EC 2.3.1.85, 2.3.1.86, 4.2.1.58, 4.2.1.59, 4.2.1.60, 4.2.1.61
   H2O + trans-Dec-2-enoyl-[acp] <=> (3R)-3-Hydroxydecanoyl-[acyl-carrier protein]  (intracellular)
   Genes: uc509_0573 or uc509_0790

15. (3R)-3-Hydroxyoctanoyl-[acyl-carrier-protein]:NADP+ oxidoreductase, EC 1.1.1.100, 2.3.1.85, 2.3.1.86
   H(+) + 3-Oxooctanoyl-[acp] + NADPH <=> (3R)-3-Hydroxyoctanoyl-[acyl-carrier protein] + NADP(+)  (intracellular)
   Genes: uc509_0787 or uc509_0807

16. (3R)-3-Hydroxybutanoyl-[acyl-carrier-protein] hydro-lyase, EC 2.3.1.85, 2.3.1.86, 4.2.1.58, 4.2.1.59, 4.2.1.61
   H2O + trans-Oct-2-enoyl-[acp] <=> (3R)-3-Hydroxyoctanoyl-[acyl-carrier protein]  (intracellular)
   Genes: uc509_0573 or uc509_0790

17. (3R)-3-Hydroxyhexanoyl-[acyl-carrier-protein]:NADP+ oxidoreductase, EC 1.1.1.100, 2.3.1.85, 2.3.1.86
   H(+) + 3-Oxohexanoyl-[acp] + NADPH <=> (R)-3-Hydroxyhexanoyl-[acp] + NADP(+)  (intracellular)
   Genes: uc509_0787 or uc509_0807

18. (3R)-3-Hydroxybutanoyl-[acyl-carrier-protein] hydro-lyase, EC 2.3.1.85, 2.3.1.86, 4.2.1.58, 4.2.1.59
   H2O + trans-Hex-2-enoyl-[acp] <=> (R)-3-Hydroxyhexanoyl-[acp]  (intracellular)
   Genes: uc509_0573 or uc509_0790

19. (3R)-3-Hydroxybutanoyl-[acyl-carrier protein]:NADP+ oxidoreductase, EC 1.1.1.100, 2.3.1.85, 2.3.1.86
   H(+) + acetoacetyl-[acyl-carrier protein] + NADPH <=> NADP(+) + (3R)-3-Hydroxybutanoyl-[acyl-carrier protein]  (intracellular)
   Genes: uc509_0787 or uc509_0807

20. (3R)-3-Hydroxybutanoyl-[acyl-carrier-protein] hydro-lyase, EC 4.2.1.58, 4.2.1.59
   H2O + But-2-enoyl-[acyl-carrier protein] <=> (3R)-3-Hydroxybutanoyl-[acyl-carrier protein]  (intracellular)
   Genes: uc509_0573 or uc509_0790

21. Tetradecanoyl-[acyl-carrier protein]:malonyl-CoA C-acyltransferase(decarboxylating, oxoacyl- and enoyl-reducing and thioester-hydrolysing), EC 1.3.1.10, 2.3.1.85
   H(+) + trans-Tetradec-2-enoyl-[acp] + NADPH <=> NADP(+) + myristoyl-[acyl-carrier protein]  (intracellular)
   Genes: uc509_0574

22. Tetradecanoyl-[acyl-carrier protein]:malonyl-[acyl-carrier-protein] C-acyltransferase (decarboxylating), EC 2.3.1.179, 2.3.1.180, 2.3.1.41, 2.3.1.85, 2.3.1.86
   CO(2) + 3-oxopalmitoyl-[acyl-carrier protein] + holo-[acyl-carrier protein] <=> carboxyacetyl-[acyl-carrier protein] + myristoyl-[acyl-carrier protein]  (intracellular)
   Genes: uc509_0788

23. Acyl-[acyl-carrier-protein]:malonyl-[acyl-carrier-protein] C-acyltransferase (decarboxylating), EC 2.3.1.179, 2.3.1.180, 2.3.1.41, 2.3.1.85, 2.3.1.86
   acetyl-[acyl-carrier protein] + carboxyacetyl-[acyl-carrier protein] <=> acetoacetyl-[acyl-carrier protein] + CO(2) + holo-[acyl-carrier protein]  (intracellular)
   Genes: uc509_0784 or uc509_0788

24. acetyl-CoA:[acyl-carrier-protein] S-acetyltransferase, EC 2.3.1.179, 2.3.1.180, 2.3.1.38, 2.3.1.41, 2.3.1.85, 2.3.1.86
   CoA + acetyl-[acyl-carrier protein] <=> acetyl-CoA(4-) + holo-[acyl-carrier protein]  (intracellular)
   Genes: uc509_0784

25. dodecanoyl-[acyl-carrier-protein]:malonyl-[acyl-carrier-protein] C-acyltransferase (decarboxylating), EC 2.3.1.179, 2.3.1.180, 2.3.1.41, 2.3.1.85, 2.3.1.86
   CO(2) + 3-Oxotetradecanoyl-[acp] + holo-[acyl-carrier protein] <=> carboxyacetyl-[acyl-carrier protein] + a dodecanoyl-[acp]  (intracellular)
   Genes: uc509_0788

26. Dodecanoyl-[acyl-carrier protein]:malonyl-CoA C-acyltransferase(decarboxylating, oxoacyl- and enoyl-reducing), EC 1.3.1.9, 2.3.1.86
   H(+) + NADH(2-) + trans-Dodec-2-enoyl-[acp] <=> a dodecanoyl-[acp] + NAD(+)  (intracellular)
   Genes: uc509_0574

27. Dodecanoyl-[acyl-carrier protein]: malonyl-CoA C-acyltransferase(decarboxylating, oxoacyl- and enoyl-reducing and thioester-hydrolysing), EC 1.3.1.10, 2.3.1.85
   H(+) + trans-Dodec-2-enoyl-[acp] + NADPH <=> NADP(+) + a dodecanoyl-[acp]  (intracellular)
   Genes: uc509_0574

28. Decanoyl-[acyl-carrier protein]:malonyl-CoA C-acyltransferase(decarboxylating, oxoacyl- and enoyl-reducing and thioester-hydrolysing), EC 1.3.1.10, 2.3.1.85
   H(+) + trans-Dec-2-enoyl-[acp] + NADPH <=> decanoyl-[acyl-carrier protein] + NADP(+)  (intracellular)
   Genes: uc509_0574

29. Decanoyl-[acyl-carrier protein]:malonyl-[acyl-carrier-protein] C-acyltransferase (decarboxylating), EC 2.3.1.179, 2.3.1.180, 2.3.1.41, 2.3.1.85, 2.3.1.86
   CO(2) + 3-Oxododecanoyl-[acp] + holo-[acyl-carrier protein] <=> decanoyl-[acyl-carrier protein] + carboxyacetyl-[acyl-carrier protein]  (intracellular)
   Genes: uc509_0788

30. Decanoyl-[acyl-carrier protein]:malonyl-CoA C-acyltransferase(decarboxylating, oxoacyl- and enoyl-reducing), EC 1.3.1.9, 2.3.1.86
   H(+) + NADH(2-) + trans-Dec-2-enoyl-[acp] <=> decanoyl-[acyl-carrier protein] + NAD(+)  (intracellular)
   Genes: uc509_0574

31. Tetradecanoyl-[acyl-carrier protein]:malonyl-CoA C-acyltransferase(decarboxylating, oxoacyl- and enoyl-reducing), EC 1.3.1.9, 2.3.1.86
   H(+) + NADH(2-) + trans-Tetradec-2-enoyl-[acp] <=> myristoyl-[acyl-carrier protein] + NAD(+)  (intracellular)
   Genes: uc509_0574

32. Octanoyl-[acyl-carrier protein]:malonyl-CoA C-acyltransferase(decarboxylating, oxoacyl- and enoyl-reducing), EC 1.3.1.9, 2.3.1.86
   H(+) + NADH(2-) + trans-Oct-2-enoyl-[acp] <=> NAD(+) + octanoyl-[acyl-carrier protein]  (intracellular)
   Genes: uc509_0574

33. Hexanoyl-[acyl-carrier protein]:malonyl-CoA C-acyltransferase(decarboxylating, oxoacyl- and enoyl-reducing), EC 1.3.1.9, 2.3.1.86
   H(+) + NADH(2-) + trans-Hex-2-enoyl-[acp] <=> Hexanoyl-[acp] + NAD(+)  (intracellular)
   Genes: uc509_0574

34. hexanoyl-[acyl-carrier protein]:malonyl-[acyl-carrier-protein] C-acyltransferase (decarboxylating), EC 2.3.1.179, 2.3.1.180, 2.3.1.41, 2.3.1.85, 2.3.1.86
   CO(2) + 3-Oxooctanoyl-[acp] + holo-[acyl-carrier protein] <=> carboxyacetyl-[acyl-carrier protein] + Hexanoyl-[acp]  (intracellular)
   Genes: uc509_0788

35. Hexanoyl-[acyl-carrier protein]:oxoacyl- and enoyl-reducing and thioester-hydrolysing), EC 1.3.1.10, 2.3.1.85
   H(+) + trans-Hex-2-enoyl-[acp] + NADPH <=> Hexanoyl-[acp] + NADP(+)  (intracellular)
   Genes: uc509_0574

36. Octanoyl-[acyl-carrier protein]:malonyl-CoA C-acyltransferase(decarboxylating, oxoacyl- and enoyl-reducing and thioester-hydrolysing), EC 1.3.1.10, 2.3.1.85
   H(+) + trans-Oct-2-enoyl-[acp] + NADPH <=> NADP(+) + octanoyl-[acyl-carrier protein]  (intracellular)
   Genes: uc509_0574

37. Butyryl-[acyl-carrier protein]:malonyl-CoA C-acyltransferase(decarboxylating, oxoacyl- and enoyl-reducing and thioester-hydrolysing), EC 1.3.1.10
   H(+) + But-2-enoyl-[acyl-carrier protein] + NADPH <=> Butyryl-[acp] + NADP(+)  (intracellular)
   Genes: uc509_0574

38. butyryl-[acyl-carrier protein]:malonyl-[acyl-carrier-protein] C-acyltransferase (decarboxylating), EC 2.3.1.179, 2.3.1.180, 2.3.1.41, 2.3.1.85, 2.3.1.86
   CO(2) + 3-Oxohexanoyl-[acp] + holo-[acyl-carrier protein] <=> carboxyacetyl-[acyl-carrier protein] + Butyryl-[acp]  (intracellular)
   Genes: uc509_0788

39. Butyryl-[acyl-carrier protein]:malonyl-CoA C-acyltransferase(decarboxylating, oxoacyl- and enoyl-reducing), EC 1.3.1.9, 2.3.1.86
   H(+) + NADH(2-) + But-2-enoyl-[acyl-carrier protein] <=> Butyryl-[acp] + NAD(+)  (intracellular)
   Genes: uc509_0574

40. Octanoyl-[acyl-carrier protein]:malonyl-[acyl-carrier-protein] C-acyltransferase (decarboxylating), EC 2.3.1.179, 2.3.1.180, 2.3.1.41, 2.3.1.85, 2.3.1.86
   CO(2) + 3-Oxodecanoyl-[acp] + holo-[acyl-carrier protein] <=> carboxyacetyl-[acyl-carrier protein] + octanoyl-[acyl-carrier protein]  (intracellular)
   Genes: uc509_0788

41. Malonyl-CoA:[acyl-carrier-protein] S-malonyltransferase, EC 2.3.1.0, 2.3.1.39, 2.3.1.85, 2.3.1.86
   CoA + carboxyacetyl-[acyl-carrier protein] <=> malonyl-CoA(5-) + holo-[acyl-carrier protein]  (intracellular)
   Genes: uc509_0786

42. Acetyl-CoA:carbon-dioxide ligase (ADP-forming), EC 6.4.1.2
   H(+) + malonyl-CoA(5-) + ADP + phosphate <=> acetyl-CoA(4-) + ATP + bicarbonate  (intracellular)
   Genes: uc509_0789 or uc509_0791 or uc509_0792 or uc509_0793